A KEGG organism pathway
Organism: Kaistella antarctica (Prokaryotes > Bacteria > Bacteroidota > Kaistella)
Derived from the reference map by orthology, which does not show that the pathway is active here.
Only part of this genome's gene assignments is listed here. (part 2 of 5)

Reaction sequence 15:
(1) L-Aspartate <=> Iminoaspartate. L-Aspartate + Oxygen <=> Iminoaspartate + Hydrogen peroxide (R00481, EC 1.4.3.16). Catalysed by L-aspartate oxidase: nadB (NCTC13489_01919).
(2) Iminoaspartate <=> Quinolinate. Quinolinate + 2 H2O + Orthophosphate <=> Iminoaspartate + Glycerone phosphate (R04292, EC 2.5.1.72). Catalysed by quinolinate synthase: nadA (NCTC13489_01608).
(3) Quinolinate <=> Nicotinate D-ribonucleotide. Nicotinate D-ribonucleotide + Diphosphate + CO2 <=> Quinolinate + 5-Phospho-alpha-D-ribose 1-diphosphate (R03348, EC 2.4.2.19). Catalysed by nicotinate-nucleotide pyrophosphorylase (carboxylating): nadC (NCTC13489_01922).
(4) Nicotinate D-ribonucleotide <=> Deamino-NAD+. ATP + Nicotinate D-ribonucleotide <=> Diphosphate + Deamino-NAD+ (R03005, EC 2.7.7.18). Catalysed by nicotinate-nucleotide adenylyltransferase: nadD (NCTC13489_01797).
(5) Deamino-NAD+ <=> NAD+. ATP + Deamino-NAD+ + Ammonia <=> AMP + Diphosphate + NAD+ (R00189, EC 6.3.1.5). Catalysed by NAD+ synthase: nadE (NCTC13489_02885).

Reaction sequence 16:
(1) Pantothenate <=> D-4'-Phosphopantothenate. ATP + Pantothenate <=> ADP + D-4'-Phosphopantothenate (R03018, EC 2.7.1.33). Catalysed by type III pantothenate kinase: coaX (NCTC13489_02127).
(2) D-4'-Phosphopantothenate <=> (R)-4'-Phosphopantothenoyl-L-cysteine. CTP + D-4'-Phosphopantothenate + L-Cysteine <=> CMP + Diphosphate + (R)-4'-Phosphopantothenoyl-L-cysteine (R04231, EC 6.3.2.5). Catalysed by phosphopantothenoylcysteine decarboxylase / phosphopantothenate---cysteine ligase: coaBC (NCTC13489_02294).
(3) (R)-4'-Phosphopantothenoyl-L-cysteine <=> Pantetheine 4'-phosphate. (R)-4'-Phosphopantothenoyl-L-cysteine <=> Pantetheine 4'-phosphate + CO2 (R03269, EC 4.1.1.36). Catalysed by phosphopantothenoylcysteine decarboxylase / phosphopantothenate---cysteine ligase: coaBC.
(4) Pantetheine 4'-phosphate <=> Dephospho-CoA. ATP + Pantetheine 4'-phosphate <=> Diphosphate + Dephospho-CoA (R03035, EC 2.7.7.3). Catalysed by pantetheine-phosphate adenylyltransferase: coaD (NCTC13489_02644).
(5) Dephospho-CoA <=> CoA. ATP + Dephospho-CoA <=> ADP + CoA (R00130, EC 2.7.1.24). Catalysed by dephospho-CoA kinase: coaE (NCTC13489_02633).

Reaction sequence 17:
(1) L-Methionine <=> S-Adenosyl-L-methionine. Orthophosphate + Diphosphate + S-Adenosyl-L-methionine <=> ATP + L-Methionine + H2O (R00177, EC 2.5.1.6). Catalysed by S-adenosylmethionine synthetase: metK (NCTC13489_02394).
(2) S-Adenosyl-L-methionine <=> S-Adenosyl-L-homocysteine. S-Adenosyl-L-methionine + DNA cytosine <=> S-Adenosyl-L-homocysteine + 5-Methylcytosine in DNA (R04858, EC 2.1.1.37). Catalysed by DNA (cytosine-5)-methyltransferase 1: hpaIIM (NCTC13489_01803).
(3) S-Adenosyl-L-homocysteine <=> L-Homocysteine. S-Adenosyl-L-homocysteine + H2O <=> Adenosine + L-Homocysteine (R00192, EC 3.13.2.1). Catalysed by adenosylhomocysteinase: ahcY (NCTC13489_00106).
(4) L-Serine + L-Homocysteine <=> L-Cystathionine. L-Serine + L-Homocysteine <=> L-Cystathionine + H2O (R01290, EC 4.2.1.22). Catalysed by cystathionine beta-synthase: cbs_1 (NCTC13489_00717), cbs_2 (NCTC13489_01144).

Reaction sequence 18:
(1) IMP <=> N6-(1,2-Dicarboxyethyl)-AMP. GTP + IMP + L-Aspartate <=> GDP + Orthophosphate + N6-(1,2-Dicarboxyethyl)-AMP (R01135, EC 6.3.4.4). Catalysed by adenylosuccinate synthase: purA (NCTC13489_00215).
(2) N6-(1,2-Dicarboxyethyl)-AMP <=> AMP. N6-(1,2-Dicarboxyethyl)-AMP <=> Fumarate + AMP (R01083, EC 4.3.2.2). Catalysed by adenylosuccinate lyase: purB.
(3) AMP <=> ADP. ATP + AMP <=> 2 ADP (R00127, EC 2.7.4.3). Catalysed by adenylate kinase: adk (NCTC13489_00213).
(4) ADP <=> ATP. ATP + NDP <=> ADP + Nucleoside triphosphate (R00331, EC 2.7.4.6). Catalysed by nucleoside-diphosphate kinase: ndk.

Reaction sequence 19:
(1) D-Ribulose 5-phosphate <=> D-Arabinose 5-phosphate. D-Arabinose 5-phosphate <=> D-Ribulose 5-phosphate (R01530, EC 5.3.1.13). Catalysed by arabinose-5-phosphate isomerase: kdsD (NCTC13489_00603).
(2) D-Arabinose 5-phosphate <=> 3-Deoxy-D-manno-octulosonate 8-phosphate. 3-Deoxy-D-manno-octulosonate 8-phosphate + Orthophosphate <=> Phosphoenolpyruvate + D-Arabinose 5-phosphate + H2O (R03254, EC 2.5.1.55). Catalysed by 2-dehydro-3-deoxyphosphooctonate aldolase (KDO 8-P synthase): kdsA (NCTC13489_00723).
(3) 3-Deoxy-D-manno-octulosonate 8-phosphate <=> 3-Deoxy-D-manno-octulosonate. 3-Deoxy-D-manno-octulosonate 8-phosphate + H2O <=> 3-Deoxy-D-manno-octulosonate + Orthophosphate (R03350, EC 3.1.3.45). Catalysed by 3-deoxy-D-manno-octulosonate 8-phosphate phosphatase (KDO 8-P phosphatase): kdsC (NCTC13489_02158).
(4) 3-Deoxy-D-manno-octulosonate <=> CMP-3-deoxy-D-manno-octulosonate. CTP + 3-Deoxy-D-manno-octulosonate <=> Diphosphate + CMP-3-deoxy-D-manno-octulosonate (R03351, EC 2.7.7.38). Catalysed by 3-deoxy-manno-octulosonate cytidylyltransferase (CMP-KDO synthetase): kpsU (NCTC13489_00836).

Reaction sequence 20:
(1) Tetrahydrofolate <=> 5,10-Methylenetetrahydrofolate. 5,10-Methylenetetrahydrofolate + Glycine + H2O <=> Tetrahydrofolate + L-Serine (R00945, EC 2.1.2.1). Catalysed by glycine hydroxymethyltransferase: glyA2 (NCTC13489_01595).
(2) 5,10-Methylenetetrahydrofolate <=> 5,10-Methenyltetrahydrofolate. 5,10-Methylenetetrahydrofolate + NADP+ <=> 5,10-Methenyltetrahydrofolate + NADPH (R01220, EC 1.5.1.5). Catalysed by methylenetetrahydrofolate dehydrogenase (NADP+) / methenyltetrahydrofolate cyclohydrolase: folD (NCTC13489_02347).
(3) 5,10-Methenyltetrahydrofolate <=> 10-Formyltetrahydrofolate. 5,10-Methenyltetrahydrofolate + H2O <=> 10-Formyltetrahydrofolate + H+ (R01655, EC 3.5.4.9). Catalysed by methylenetetrahydrofolate dehydrogenase (NADP+) / methenyltetrahydrofolate cyclohydrolase: folD.
(4) 10-Formyltetrahydrofolate <=> Tetrahydrofolate. Tetrahydrofolate + Formate + ATP <=> ADP + Orthophosphate + 10-Formyltetrahydrofolate (R00943, EC 6.3.4.3). Catalysed by formate--tetrahydrofolate ligase: fhs (NCTC13489_00083).

Reaction sequence 21 (genes listed for only part of it):
(1) L-Histidine <=> Urocanate. L-Histidine <=> Urocanate + Ammonia (R01168, EC 4.3.1.3). Catalysed by histidine ammonia-lyase: hutH (NCTC13489_01500).
(2) Urocanate <=> 4-Imidazolone-5-propanoate. 4-Imidazolone-5-propanoate <=> Urocanate + H2O (R02914, EC 4.2.1.49). Catalysed by urocanate hydratase: hutU (NCTC13489_00827).
(3) 4-Imidazolone-5-propanoate <=> N-Formimino-L-glutamate. 4-Imidazolone-5-propanoate + H2O <=> N-Formimino-L-glutamate (R02288, EC 3.5.2.7). Catalysed by imidazolonepropionase: hutI (NCTC13489_02626).
(4) N-Formimino-L-glutamate <=> N-Formyl-L-glutamate. Reaction R02286.
(5) N-Formyl-L-glutamate <=> L-Glutamate. Reaction R00525.
- Alternative to steps 4-5: N-Formimino-L-glutamate <=> L-Glutamate. N-Formimino-L-glutamate + H2O <=> L-Glutamate + Formamide (R02285, EC 3.5.3.8). Catalysed by formiminoglutamase: hutG (NCTC13489_02493).

Reaction sequence 22:
(1) Glycine + Lipoylprotein <=> [Protein]-S8-aminomethyldihydrolipoyllysine + CO2 (R03425, EC 1.4.4.2). Catalysed by glycine cleavage system P protein (glycine dehydrogenase): gcvP (NCTC13489_00174).
(2) [Protein]-S8-aminomethyldihydrolipoyllysine + Tetrahydrofolate <=> Dihydrolipoylprotein + 5,10-Methylenetetrahydrofolate + Ammonia (R04125, EC 2.1.2.10). Catalysed by glycine cleavage system T protein (aminomethyltransferase): gcvT (NCTC13489_02924).
(3) Dihydrolipoylprotein <=> Lipoylprotein. Dihydrolipoylprotein + NAD+ <=> Lipoylprotein + NADH + H+ (R03815, EC 1.8.1.4). Catalysed by dihydrolipoyl dehydrogenase: pdhD, NCTC13489_00616.
(4) From the substrate of step 2: Glycine + Tetrahydrofolate <=> Ammonia + 5,10-Methylenetetrahydrofolate. Glycine + Tetrahydrofolate + NAD+ <=> 5,10-Methylenetetrahydrofolate + Ammonia + CO2 + NADH + H+ (R01221, EC 1.4.1.27). Catalysed by glycine cleavage system P protein (glycine dehydrogenase): gcvP; dihydrolipoyl dehydrogenase: pdhD, NCTC13489_00616; glycine cleavage system T protein (aminomethyltransferase): gcvT; glycine cleavage system H protein: gcvH (NCTC13489_02752).

Reaction sequence 23 (genes listed for only part of it):
(1) Acetyl-CoA <=> Malonyl-CoA. ATP + Acetyl-CoA + HCO3- <=> ADP + Orthophosphate + Malonyl-CoA (R00742, EC 6.4.1.2). Catalysed by acetyl-CoA carboxylase, biotin carboxylase subunit: accC (NCTC13489_02678); acetyl-CoA carboxylase carboxyl transferase subunit alpha: accA (NCTC13489_02688); acetyl-CoA carboxylase carboxyl transferase subunit beta: accD (NCTC13489_02265); acetyl-CoA carboxylase biotin carboxyl carrier protein: accB (NCTC13489_02677).
(2) Malonyl-CoA <=> Malonyl-[acyl-carrier protein]. Malonyl-CoA + Acyl-carrier protein <=> CoA + Malonyl-[acyl-carrier protein] (R01626, EC 2.3.1.39). Catalysed by [acyl-carrier-protein] S-malonyltransferase: fabD (NCTC13489_01861).
(3) From the substrate of step 1: Acetyl-CoA <=> Acetyl-[acyl-carrier protein]. Reaction R01624.
(4) Acetyl-[acyl-carrier protein] + Malonyl-[acyl-carrier protein] <=> Acetoacetyl-[acp]. Reaction R04355 (fabB, fabF), as in step 1 of reaction sequence 1.
- Alternative to steps 3-4: Acetyl-CoA + Malonyl-[acyl-carrier protein] <=> Acetoacetyl-[acp]. Acetyl-CoA + Malonyl-[acyl-carrier protein] <=> Acetoacetyl-[acp] + CoA + CO2 (R10707, EC 2.3.1.180). Catalysed by 3-oxoacyl-[acyl-carrier-protein] synthase III: fabH_1 (NCTC13489_00802), fabH_2 (NCTC13489_01405).

Reaction sequence 24:
(1) D-Glucose 1-phosphate <=> dTDP-glucose. dTTP + D-Glucose 1-phosphate <=> Diphosphate + dTDP-glucose (R02328, EC 2.7.7.24). Catalysed by glucose-1-phosphate thymidylyltransferase: rmlA (NCTC13489_01515), gtaB (NCTC13489_02447).
(2) dTDP-glucose <=> dTDP-4-oxo-6-deoxy-D-glucose. dTDP-glucose <=> dTDP-4-oxo-6-deoxy-D-glucose + H2O (R06513, EC 4.2.1.46). Catalysed by dTDP-glucose 4,6-dehydratase: rfbB_1 (NCTC13489_01516).
(3) dTDP-4-oxo-6-deoxy-D-glucose <=> dTDP-4-dehydro-beta-L-rhamnose (R06514, EC 5.1.3.13). Catalysed by dTDP-4-dehydrorhamnose 3,5-epimerase: rfbC (NCTC13489_01517).
(4) dTDP-4-dehydro-beta-L-rhamnose <=> dTDP-L-rhamnose. dTDP-L-rhamnose + NADP+ <=> dTDP-4-dehydro-beta-L-rhamnose + NADPH + H+ (R02777, EC 1.1.1.133). Catalysed by dTDP-4-dehydrorhamnose reductase: rfbD_2 (NCTC13489_02425).

Reaction sequence 25:
(1) Octanoyl-[acp] <=> [Lipoyl-carrier protein E2]-N6-octanoyl-L-lysine. Octanoyl-[acp] + Lipoyl-carrier protein E2 <=> [Lipoyl-carrier protein E2]-N6-octanoyl-L-lysine + Acyl-carrier protein (R12427, EC 2.3.1.181). Catalysed by lipoyl(octanoyl) transferase: lipB (NCTC13489_00899).
(2) [Lipoyl-carrier protein E2]-N6-octanoyl-L-lysine <=> Enzyme N6-(dihydrolipoyl)lysine. [Lipoyl-carrier protein E2]-N6-octanoyl-L-lysine + [Fe-S] cluster scaffold protein carrying a [4Fe-4S]2+ cluster + 2 S-Adenosyl-L-methionine + 2 Reduced [2Fe-2S] ferredoxin + 8 H+ <=> Enzyme N6-(dihydrolipoyl)lysine + [Fe-S] cluster scaffold protein + 2 Hydrogen sulfide + 4 Fe2+ + 2 L-Methionine + 2 5'-Deoxyadenosine + 2 Oxidized [2Fe-2S] ferredoxin (R12423, EC 2.8.1.8). Catalysed by lipoyl synthase: lipA (NCTC13489_01458).
(3) From the substrate of step 1: Octanoyl-[acp] <=> [Glycine cleavage system H]-N6-octanoyl-L-lysine. Octanoyl-[acp] + Glycine cleavage system H <=> [Glycine cleavage system H]-N6-octanoyl-L-lysine + Acyl-carrier protein (R12428, EC 2.3.1.181). Catalysed by lipoyl(octanoyl) transferase: lipB.
(4) [Glycine cleavage system H]-N6-octanoyl-L-lysine <=> Dihydrolipoylprotein. [Glycine cleavage system H]-N6-octanoyl-L-lysine + [Fe-S] cluster scaffold protein carrying a [4Fe-4S]2+ cluster + 2 S-Adenosyl-L-methionine + 2 Reduced [2Fe-2S] ferredoxin + 8 H+ <=> Dihydrolipoylprotein + [Fe-S] cluster scaffold protein + 2 Hydrogen sulfide + 4 Fe2+ + 2 L-Methionine + 2 5'-Deoxyadenosine + 2 Oxidized [2Fe-2S] ferredoxin (R12424, EC 2.8.1.8). Catalysed by lipoyl synthase: lipA.

Reaction sequence 26:
(1) UDP-N-acetyl-alpha-D-glucosamine <=> UDP-N-acetyl-2-amino-2-deoxy-D-glucuronate. UDP-N-acetyl-alpha-D-glucosamine + 2 NAD+ + H2O <=> UDP-N-acetyl-2-amino-2-deoxy-D-glucuronate + 2 NADH + 2 H+ (R00421, EC 1.1.1.136). Catalysed by UDP-N-acetyl-D-glucosamine/UDP-N-acetyl-D-galactosamine dehydrogenase: tuaD_1 (NCTC13489_01589).
(2) UDP-N-acetyl-2-amino-2-deoxy-D-glucuronate <=> UDP-N-acetyl-D-galactosaminuronic acid (R08706, EC 5.1.3.45). Catalysed by UDP-N-acetylglucosamine/UDP-N-acetyl-alpha-D-glucosaminouronate 4-epimerase: galE_3 (NCTC13489_01590).
(3) From the substrate of step 1: UDP-N-acetyl-alpha-D-glucosamine <=> UDP-N-acetyl-D-galactosamine (R00418, EC 5.1.3.7). Catalysed by UDP-N-acetylglucosamine/UDP-N-acetyl-alpha-D-glucosaminouronate 4-epimerase: galE_3.
(4) UDP-N-acetyl-D-galactosamine <=> UDP-N-acetyl-D-galactosaminuronic acid. UDP-N-acetyl-D-galactosamine + 2 NAD+ + H2O <=> UDP-N-acetyl-D-galactosaminuronic acid + 2 NADH + 2 H+ (R06894, EC 1.1.1.-). Catalysed by UDP-N-acetyl-D-glucosamine/UDP-N-acetyl-D-galactosamine dehydrogenase: tuaD_1.

Reaction sequence 27:
(1) Dimethylallyl diphosphate + Isopentenyl diphosphate <=> Geranyl diphosphate. Dimethylallyl diphosphate + Isopentenyl diphosphate <=> Diphosphate + Geranyl diphosphate (R01658, EC 2.5.1.1). Catalysed by geranylgeranyl diphosphate synthase, type II: NCTC13489_00206.
(2) Geranyl diphosphate + Isopentenyl diphosphate <=> trans,trans-Farnesyl diphosphate. Geranyl diphosphate + Isopentenyl diphosphate <=> Diphosphate + trans,trans-Farnesyl diphosphate (R02003, EC 2.5.1.10). Catalysed by geranylgeranyl diphosphate synthase, type II: NCTC13489_00206.
(3) trans,trans-Farnesyl diphosphate + Isopentenyl diphosphate <=> Geranylgeranyl diphosphate. trans,trans-Farnesyl diphosphate + Isopentenyl diphosphate <=> Diphosphate + Geranylgeranyl diphosphate (R02061, EC 2.5.1.29). Catalysed by geranylgeranyl diphosphate synthase, type II: NCTC13489_00206.

Reaction sequence 28 (genes listed for only part of it):
(1) D-Fructose 6-phosphate + D-Glyceraldehyde 3-phosphate <=> D-Erythrose 4-phosphate + D-Xylulose 5-phosphate. Reaction R01067.
(2) D-Erythrose 4-phosphate + D-Fructose 6-phosphate <=> Sedoheptulose 7-phosphate + D-Glyceraldehyde 3-phosphate. Sedoheptulose 7-phosphate + D-Glyceraldehyde 3-phosphate <=> D-Erythrose 4-phosphate + D-Fructose 6-phosphate (R08575, EC 2.2.1.2). Catalysed by transaldolase: tal_1 (NCTC13489_00668), tal_2 (NCTC13489_01033).
(3) Sedoheptulose 7-phosphate + D-Glyceraldehyde 3-phosphate <=> D-Ribose 5-phosphate + D-Xylulose 5-phosphate. Reaction R01641.
(4) D-Xylulose 5-phosphate <=> D-Ribulose 5-phosphate. D-Ribulose 5-phosphate <=> D-Xylulose 5-phosphate (R01529, EC 5.1.3.1). Catalysed by ribulose-phosphate 3-epimerase: rpe (NCTC13489_00792).
(5) D-Ribulose 5-phosphate <=> D-Ribose 5-phosphate. D-Ribose 5-phosphate <=> D-Ribulose 5-phosphate (R01056, EC 5.3.1.6). Catalysed by ribose 5-phosphate isomerase B: rpiB_1 (NCTC13489_00667), rpiB_2 (NCTC13489_02167).

Reaction sequence 29 (genes listed for only part of it):
(1) D-Glucose 1-phosphate <=> UDP-glucose. Reaction R00289.
(2) UDP-glucose <=> Amylose. Reaction R00292.
(3) From the substrate of step 1: D-Glucose 1-phosphate <=> ADP-glucose. ATP + D-Glucose 1-phosphate <=> Diphosphate + ADP-glucose (R00948, EC 2.7.7.27). Catalysed by glucose-1-phosphate adenylyltransferase: glgC (NCTC13489_00239).
(4) ADP-glucose <=> Amylose. ADP-glucose + Amylose <=> ADP + Amylose (R02421, EC 2.4.1.21). Catalysed by starch synthase: glgA_1 (NCTC13489_00120), glgA1 (NCTC13489_02764).
(5) Amylose <=> Starch (R02110, EC 2.4.1.18). Catalysed by 1,4-alpha-glucan branching enzyme: glgB (NCTC13489_00119).

Reaction sequence 30:
(1) D-Fructose 6-phosphate <=> D-Mannose 6-phosphate. D-Mannose 6-phosphate <=> D-Fructose 6-phosphate (R00772, EC 5.3.1.8). Catalysed by mannose-6-phosphate isomerase: manC1 (NCTC13489_02686).
(2) D-Mannose 6-phosphate <=> D-Mannose 1-phosphate (R01818, EC 5.4.2.8). Catalysed by phosphomannomutase: algC (NCTC13489_02142).
(3) D-Mannose 1-phosphate <=> GDP-mannose. GTP + D-Mannose 1-phosphate <=> Diphosphate + GDP-mannose (R00885, EC 2.7.7.13). Catalysed by mannose-1-phosphate guanylyltransferase: algA (NCTC13489_02210).

Reaction sequence 31:
(1) L-Serine <=> O-Acetyl-L-serine. L-Serine + Acetyl-CoA <=> O-Acetyl-L-serine + CoA (R00586, EC 2.3.1.30). Catalysed by serine O-acetyltransferase: cysE_2 (NCTC13489_01899), cysE_3 (NCTC13489_02731).
(2) O-Acetyl-L-serine + Hydrogen sulfide <=> L-Cysteine. O-Acetyl-L-serine + Hydrogen sulfide <=> L-Cysteine + Acetate (R00897, EC 2.5.1.47). Catalysed by cysteine synthase: cysK (NCTC13489_02730).

Reaction sequence 32 (genes listed for only part of it):
(1) Phosphatidate <=> CDP-diacylglycerol. CTP + Phosphatidate <=> Diphosphate + CDP-diacylglycerol (R01799, EC 2.7.7.41). Catalysed by phosphatidate cytidylyltransferase: cdsA (NCTC13489_01997).
(2) CDP-diacylglycerol <=> Phosphatidylserine. Reaction R01800.
(3) Phosphatidylserine <=> Phosphatidylethanolamine. Phosphatidylserine <=> Phosphatidylethanolamine + CO2 (R02055, EC 4.1.1.65). Catalysed by phosphatidylserine decarboxylase: psd (NCTC13489_02520).

Reaction sequence 33:
(1) L-Proline <=> (S)-1-Pyrroline-5-carboxylate. L-Proline + Quinone <=> (S)-1-Pyrroline-5-carboxylate + Hydroquinone (R01253, EC 1.5.5.2). Catalysed by proline dehydrogenase: fadM (NCTC13489_00261).
(2) (S)-1-Pyrroline-5-carboxylate <=> L-Glutamate 5-semialdehyde. L-Glutamate 5-semialdehyde <=> (S)-1-Pyrroline-5-carboxylate + H2O (R03314). Non-enzymatic.
(3) L-Glutamate 5-semialdehyde <=> L-Glutamate. L-Glutamate 5-semialdehyde + NADP+ + H2O <=> L-Glutamate + NADPH + H+ (R13148, EC 1.2.1.88). Catalysed by 1-pyrroline-5-carboxylate dehydrogenase: rocA1 (NCTC13489_01967).

Reaction sequence 34:
(1) UDP-glucose <=> UDP-glucuronate. UDP-glucose + H2O + 2 NAD+ <=> UDP-glucuronate + 2 NADH + 2 H+ (R00286, EC 1.1.1.22). Catalysed by UDPglucose 6-dehydrogenase: ugd (NCTC13489_01588), tuaD_2 (NCTC13489_01874).
(2) UDP-glucuronate <=> UDP-D-galacturonate (R01385, EC 5.1.3.6). Catalysed by UDP-glucuronate 4-epimerase: rfbB_2 (NCTC13489_01587), rfbB_3 (NCTC13489_02252).

Reaction sequence 35:
(1) UDP-glucose <=> UDP-alpha-D-galactose (R00291, EC 5.1.3.2). Catalysed by UDP-glucose 4-epimerase: galE_1 (NCTC13489_00129).
(2) UDP-alpha-D-galactose <=> UDP-alpha-D-galactofuranose (R00505, EC 5.4.99.9). Catalysed by UDP-galactopyranose mutase: rfbD_1 (NCTC13489_00384).

Reaction sequence 36 (genes listed for only part of it):
(1) Lycopene <=> gamma-Carotene (R05341, EC 5.5.1.19). Catalysed by lycopene beta-cyclase: NCTC13489_01010.
(2) gamma-Carotene <=> beta-Carotene (R03824, EC 5.5.1.19). Catalysed by lycopene beta-cyclase: NCTC13489_01010.
(3) beta-Carotene => beta-Cryptoxanthin. Reaction R07558.
(4) beta-Cryptoxanthin => Zeaxanthin. Reaction R07559.

Reaction sequence 37 (genes listed for only part of it):
(1) GTP <=> Formamidopyrimidine nucleoside triphosphate. GTP + H2O <=> Formamidopyrimidine nucleoside triphosphate (R00428, EC 3.5.4.16). Catalysed by GTP cyclohydrolase IA: folE (NCTC13489_01692).
(2) Formamidopyrimidine nucleoside triphosphate <=> 2,5-Diaminopyrimidine nucleoside triphosphate. Formamidopyrimidine nucleoside triphosphate + H2O <=> 2,5-Diaminopyrimidine nucleoside triphosphate + Formate (R05046, EC 3.5.4.16). Catalysed by GTP cyclohydrolase IA: folE.
(3) 2,5-Diaminopyrimidine nucleoside triphosphate <=> 2,5-Diamino-6-(5'-triphosphoryl-3',4'-trihydroxy-2'-oxopentyl)-amino-4-oxopyrimidine (R05048, EC 3.5.4.16). Catalysed by GTP cyclohydrolase IA: folE.
(4) 2,5-Diamino-6-(5'-triphosphoryl-3',4'-trihydroxy-2'-oxopentyl)-amino-4-oxopyrimidine <=> 7,8-Dihydroneopterin 3'-triphosphate. 7,8-Dihydroneopterin 3'-triphosphate + H2O <=> 2,5-Diamino-6-(5'-triphosphoryl-3',4'-trihydroxy-2'-oxopentyl)-amino-4-oxopyrimidine (R04639, EC 3.5.4.16). Catalysed by GTP cyclohydrolase IA: folE.
(5) 7,8-Dihydroneopterin 3'-triphosphate <=> Dihydroneopterin phosphate. Reaction R04638.
(6) Dihydroneopterin phosphate <=> 7,8-Dihydroneopterin. Reaction R04621.
(7) 7,8-Dihydroneopterin <=> 6-(Hydroxymethyl)-7,8-dihydropterin. 7,8-Dihydroneopterin <=> Glycolaldehyde + 6-(Hydroxymethyl)-7,8-dihydropterin (R03504, EC 4.1.2.25). Catalysed by 7,8-dihydroneopterin aldolase/epimerase/oxygenase: folB (NCTC13489_01609); dihydroneopterin aldolase / 2-amino-4-hydroxy-6-hydroxymethyldihydropteridine diphosphokinase: sulD (NCTC13489_01276).
(8) 6-(Hydroxymethyl)-7,8-dihydropterin <=> 6-Hydroxymethyl-7,8-dihydropterin diphosphate. ATP + 6-(Hydroxymethyl)-7,8-dihydropterin <=> AMP + 6-Hydroxymethyl-7,8-dihydropterin diphosphate (R03503, EC 2.7.6.3). Catalysed by 2-amino-4-hydroxy-6-hydroxymethyldihydropteridine diphosphokinase: folK (NCTC13489_02663); dihydroneopterin aldolase / 2-amino-4-hydroxy-6-hydroxymethyldihydropteridine diphosphokinase: sulD.
(9) From the product of step 7: 6-(Hydroxymethyl)-7,8-dihydropterin <=> Dihydropteroate. 6-(Hydroxymethyl)-7,8-dihydropterin + 4-Aminobenzoate <=> Dihydropteroate + H2O (R03066, EC 2.5.1.15). Catalysed by dihydropteroate synthase: folP (NCTC13489_00866).
(10) From the product of step 8: 6-Hydroxymethyl-7,8-dihydropterin diphosphate <=> Dihydropteroate. 6-Hydroxymethyl-7,8-dihydropterin diphosphate + 4-Aminobenzoate <=> Diphosphate + Dihydropteroate (R03067, EC 2.5.1.15). Catalysed by dihydropteroate synthase: folP.
(11) Dihydropteroate <=> Dihydrofolate. ATP + Dihydropteroate + L-Glutamate <=> ADP + Orthophosphate + Dihydrofolate (R02237, EC 6.3.2.12, 6.3.2.17). Catalysed by dihydrofolate synthase / folylpolyglutamate synthase: fgs (NCTC13489_02073).
(12) Dihydrofolate <=> Tetrahydrofolate. Tetrahydrofolate + NAD+ <=> Dihydrofolate + NADH + H+ (R00936, EC 1.5.1.3). Catalysed by dihydrofolate reductase: dhfrIII (NCTC13489_02647). Alternatively: Tetrahydrofolate + NADP+ <=> Dihydrofolate + NADPH + H+ (R00939, EC 1.5.1.3). Catalysed by dihydrofolate reductase: dhfrIII.

Reaction sequence 38 (genes listed for only part of it):
(1) UDP-N-acetyl-alpha-D-glucosamine <=> UDP-3-O-(3-hydroxytetradecanoyl)-N-acetylglucosamine. (3R)-3-Hydroxytetradecanoyl-[acyl-carrier protein] + UDP-N-acetyl-alpha-D-glucosamine <=> Acyl-carrier protein + UDP-3-O-(3-hydroxytetradecanoyl)-N-acetylglucosamine (R04567, EC 2.3.1.129). Catalysed by UDP-N-acetylglucosamine acyltransferase: lpxA (NCTC13489_01506).
(2) UDP-3-O-(3-hydroxytetradecanoyl)-N-acetylglucosamine <=> UDP-3-O-(3-hydroxytetradecanoyl)-D-glucosamine. UDP-3-O-(3-hydroxytetradecanoyl)-N-acetylglucosamine + H2O <=> UDP-3-O-(3-hydroxytetradecanoyl)-D-glucosamine + Acetate (R04587, EC 3.5.1.108). Catalysed by UDP-3-O-[3-hydroxymyristoyl] N-acetylglucosamine deacetylase / 3-hydroxyacyl-[acyl-carrier-protein] dehydratase: lpxC.
(3) UDP-3-O-(3-hydroxytetradecanoyl)-D-glucosamine <=> UDP-2,3-bis(3-hydroxytetradecanoyl)glucosamine. UDP-3-O-(3-hydroxytetradecanoyl)-D-glucosamine + (3R)-3-Hydroxytetradecanoyl-[acyl-carrier protein] <=> UDP-2,3-bis(3-hydroxytetradecanoyl)glucosamine + Acyl-carrier protein (R04550, EC 2.3.1.191). Catalysed by UDP-3-O-[3-hydroxymyristoyl] glucosamine N-acyltransferase: lpxD_1 (NCTC13489_01504), lpxD_2 (NCTC13489_01508).
(4) UDP-2,3-bis(3-hydroxytetradecanoyl)glucosamine <=> Lipid X. UDP-2,3-bis(3-hydroxytetradecanoyl)glucosamine + H2O <=> UMP + Lipid X (R04549, EC 3.6.1.54). Catalysed by UDP-2,3-diacylglucosamine hydrolase: lpxH (NCTC13489_01191).
(5) UDP-2,3-bis(3-hydroxytetradecanoyl)glucosamine + Lipid X <=> Lipid A disaccharide. UDP-2,3-bis(3-hydroxytetradecanoyl)glucosamine + Lipid X <=> UDP + Lipid A disaccharide (R04606, EC 2.4.1.182). Catalysed by lipid-A-disaccharide synthase: lpxB (NCTC13489_02579).
(6) Lipid A disaccharide <=> 2,3,2'3'-Tetrakis(3-hydroxytetradecanoyl)-D-glucosaminyl-1,6-beta-D-glucosamine 1,4'-bisphosphate. ATP + Lipid A disaccharide <=> ADP + 2,3,2'3'-Tetrakis(3-hydroxytetradecanoyl)-D-glucosaminyl-1,6-beta-D-glucosamine 1,4'-bisphosphate (R04657, EC 2.7.1.130). Catalysed by tetraacyldisaccharide 4'-kinase: lpxK (NCTC13489_02642).
(7) 2,3,2'3'-Tetrakis(3-hydroxytetradecanoyl)-D-glucosaminyl-1,6-beta-D-glucosamine 1,4'-bisphosphate <=> 3-Deoxy-D-manno-octulosonyl-lipid IV(A). 2,3,2'3'-Tetrakis(3-hydroxytetradecanoyl)-D-glucosaminyl-1,6-beta-D-glucosamine 1,4'-bisphosphate + CMP-3-deoxy-D-manno-octulosonate <=> 3-Deoxy-D-manno-octulosonyl-lipid IV(A) + CMP (R04658, EC 2.4.99.12). Catalysed by 3-deoxy-D-manno-octulosonic-acid transferase: waaA (NCTC13489_01831).
(8) 3-Deoxy-D-manno-octulosonyl-lipid IV(A) <=> KDO2-lipid IVA. 3-Deoxy-D-manno-octulosonyl-lipid IV(A) + CMP-3-deoxy-D-manno-octulosonate <=> KDO2-lipid IVA + CMP (R05074, EC 2.4.99.13). Catalysed by 3-deoxy-D-manno-octulosonic-acid transferase: waaA.
(9) KDO2-lipid IVA <=> Lauroyl-KDO2-lipid IV(A). Dodecanoyl-[acyl-carrier protein] + KDO2-lipid IVA <=> Lauroyl-KDO2-lipid IV(A) + Acyl-carrier protein (R05146, EC 2.3.1.241). Catalysed by Kdo2-lipid IVA lauroyltransferase/acyltransferase: NCTC13489_00249.
(10) Lauroyl-KDO2-lipid IV(A) <=> KDO2-lipid A. Reaction R05075.

Reaction sequence 39 (genes listed for only part of it):
(1) L-Aspartate <=> 4-Phospho-L-aspartate. ATP + L-Aspartate <=> ADP + 4-Phospho-L-aspartate (R00480, EC 2.7.2.4). Catalysed by aspartate kinase: thrA_2 (NCTC13489_02792); bifunctional aspartokinase / homoserine dehydrogenase 1: thrA_1 (NCTC13489_01714).
(2) 4-Phospho-L-aspartate <=> L-Aspartate 4-semialdehyde. L-Aspartate 4-semialdehyde + Orthophosphate + NADP+ <=> 4-Phospho-L-aspartate + NADPH + H+ (R02291, EC 1.2.1.11). Catalysed by aspartate-semialdehyde dehydrogenase: asd (NCTC13489_01925).
(3) L-Aspartate 4-semialdehyde <=> (2S,4S)-4-Hydroxy-2,3,4,5-tetrahydrodipicolinate. L-Aspartate 4-semialdehyde + Pyruvate <=> (2S,4S)-4-Hydroxy-2,3,4,5-tetrahydrodipicolinate + H2O (R10147, EC 4.3.3.7). Catalysed by 4-hydroxy-tetrahydrodipicolinate synthase: dapA (NCTC13489_02909).
(4) (2S,4S)-4-Hydroxy-2,3,4,5-tetrahydrodipicolinate <=> 2,3,4,5-Tetrahydrodipicolinate. 2,3,4,5-Tetrahydrodipicolinate + NAD+ + H2O <=> (2S,4S)-4-Hydroxy-2,3,4,5-tetrahydrodipicolinate + NADH + H+ (R04198, EC 1.17.1.8). Catalysed by 4-hydroxy-tetrahydrodipicolinate reductase: dapB (NCTC13489_00223). Alternatively: 2,3,4,5-Tetrahydrodipicolinate + NADP+ + H2O <=> (2S,4S)-4-Hydroxy-2,3,4,5-tetrahydrodipicolinate + NADPH + H+ (R04199, EC 1.17.1.8). Catalysed by 4-hydroxy-tetrahydrodipicolinate reductase: dapB.
(5) 2,3,4,5-Tetrahydrodipicolinate <=> N-Succinyl-2-L-amino-6-oxoheptanedioate. Succinyl-CoA + 2,3,4,5-Tetrahydrodipicolinate + H2O <=> CoA + N-Succinyl-2-L-amino-6-oxoheptanedioate (R04365, EC 2.3.1.117). Catalysed by 2,3,4,5-tetrahydropyridine-2,6-dicarboxylate N-succinyltransferase: dapD (NCTC13489_00298).
(6) N-Succinyl-2-L-amino-6-oxoheptanedioate <=> N-Succinyl-LL-2,6-diaminoheptanedioate. N-Succinyl-LL-2,6-diaminoheptanedioate + 2-Oxoglutarate <=> N-Succinyl-2-L-amino-6-oxoheptanedioate + L-Glutamate (R04475, EC 2.6.1.17). Catalysed by acetylornithine/N-succinyldiaminopimelate aminotransferase: argD (NCTC13489_01162).
(7) N-Succinyl-LL-2,6-diaminoheptanedioate <=> LL-2,6-Diaminoheptanedioate. Reaction R02734.
(8) LL-2,6-Diaminoheptanedioate <=> meso-2,6-Diaminoheptanedioate (R02735, EC 5.1.1.7). Catalysed by diaminopimelate epimerase: dapF (NCTC13489_00132).
(9) meso-2,6-Diaminoheptanedioate <=> L-Lysine. meso-2,6-Diaminoheptanedioate <=> L-Lysine + CO2 (R00451, EC 4.1.1.20). Catalysed by diaminopimelate decarboxylase: lysA (NCTC13489_02309).

Reaction sequence 40 (genes listed for only part of it):
(1) GTP <=> 2,5-Diamino-6-(5-phospho-D-ribosylamino)pyrimidin-4(3H)-one. GTP + 4 H2O <=> Formate + 2,5-Diamino-6-(5-phospho-D-ribosylamino)pyrimidin-4(3H)-one + 2 Orthophosphate (R00425, EC 3.5.4.25). Catalysed by GTP cyclohydrolase II: ribA (NCTC13489_02441); 3,4-dihydroxy 2-butanone 4-phosphate synthase / GTP cyclohydrolase II: ribBA (NCTC13489_01621).
(2) 2,5-Diamino-6-(5-phospho-D-ribosylamino)pyrimidin-4(3H)-one <=> 5-Amino-6-(5'-phosphoribosylamino)uracil. 2,5-Diamino-6-(5-phospho-D-ribosylamino)pyrimidin-4(3H)-one + H2O <=> 5-Amino-6-(5'-phosphoribosylamino)uracil + Ammonia (R03459, EC 3.5.4.26). Catalysed by diaminohydroxyphosphoribosylaminopyrimidine deaminase / 5-amino-6-(5-phosphoribosylamino)uracil reductase: ribD (NCTC13489_01086).
(3) 5-Amino-6-(5'-phosphoribosylamino)uracil <=> 5-Amino-6-(5'-phospho-D-ribitylamino)uracil. 5-Amino-6-(5'-phospho-D-ribitylamino)uracil + NADP+ <=> 5-Amino-6-(5'-phosphoribosylamino)uracil + NADPH + H+ (R03458, EC 1.1.1.193). Catalysed by diaminohydroxyphosphoribosylaminopyrimidine deaminase / 5-amino-6-(5-phosphoribosylamino)uracil reductase: ribD.
(4) 5-Amino-6-(5'-phospho-D-ribitylamino)uracil <=> 5-Amino-6-(1-D-ribitylamino)uracil. Reaction R07280.
(5) New starting compound: D-Ribulose 5-phosphate <=> L-3,4-Dihydroxybutan-2-one 4-phosphate. D-Ribulose 5-phosphate <=> L-3,4-Dihydroxybutan-2-one 4-phosphate + Formate (R07281, EC 4.1.99.12). Catalysed by 3,4-dihydroxy 2-butanone 4-phosphate synthase / GTP cyclohydrolase II: ribBA.
(6) 5-Amino-6-(1-D-ribitylamino)uracil + L-3,4-Dihydroxybutan-2-one 4-phosphate <=> 6,7-Dimethyl-8-(D-ribityl)lumazine. 5-Amino-6-(1-D-ribitylamino)uracil + L-3,4-Dihydroxybutan-2-one 4-phosphate <=> 6,7-Dimethyl-8-(D-ribityl)lumazine + 2 H2O + Orthophosphate (R04457, EC 2.5.1.78). Catalysed by 6,7-dimethyl-8-ribityllumazine synthase: ribH (NCTC13489_01971).
(7) 6,7-Dimethyl-8-(D-ribityl)lumazine <=> Riboflavin. 2 6,7-Dimethyl-8-(D-ribityl)lumazine <=> Riboflavin + 5-Amino-6-(1-D-ribitylamino)uracil (R00066, EC 2.5.1.9). Catalysed by riboflavin synthase: ribE (NCTC13489_02673).
(8) Riboflavin <=> FMN. ATP + Riboflavin <=> ADP + FMN (R00549, EC 2.7.1.26). Catalysed by riboflavin kinase / FMN adenylyltransferase: ribF (NCTC13489_00708).
(9) FMN <=> FAD. ATP + FMN <=> Diphosphate + FAD (R00161, EC 2.7.7.2). Catalysed by riboflavin kinase / FMN adenylyltransferase: ribF.

Reaction sequence 41 (genes listed for only part of it):
(1) Chorismate <=> Isochorismate (R01717, EC 5.4.4.2). Catalysed by isochorismate synthase: entC (NCTC13489_02906).
(2) Isochorismate <=> 2-Succinyl-5-enolpyruvyl-6-hydroxy-3-cyclohexene-1-carboxylate. Isochorismate + 2-Oxoglutarate <=> 2-Succinyl-5-enolpyruvyl-6-hydroxy-3-cyclohexene-1-carboxylate + CO2 (R08165, EC 2.2.1.9). Catalysed by 2-succinyl-5-enolpyruvyl-6-hydroxy-3-cyclohexene-1-carboxylate synthase: menD (NCTC13489_02007).
(3) 2-Succinyl-5-enolpyruvyl-6-hydroxy-3-cyclohexene-1-carboxylate <=> (1R,6R)-6-Hydroxy-2-succinylcyclohexa-2,4-diene-1-carboxylate. Reaction R08166.
(4) (1R,6R)-6-Hydroxy-2-succinylcyclohexa-2,4-diene-1-carboxylate <=> 2-Succinylbenzoate. 2-Succinylbenzoate + H2O <=> (1R,6R)-6-Hydroxy-2-succinylcyclohexa-2,4-diene-1-carboxylate (R04031, EC 4.2.1.113). Catalysed by o-succinylbenzoate synthase: ykfB (NCTC13489_02788).
(5) 2-Succinylbenzoate <=> 2-Succinylbenzoyl-CoA. ATP + 2-Succinylbenzoate + CoA <=> AMP + Diphosphate + 2-Succinylbenzoyl-CoA (R04030, EC 6.2.1.26). Catalysed by o-succinylbenzoate---CoA ligase: menE (NCTC13489_02468).
(6) 2-Succinylbenzoyl-CoA <=> 1,4-Dihydroxy-2-naphthoyl-CoA. 2-Succinylbenzoyl-CoA <=> 1,4-Dihydroxy-2-naphthoyl-CoA + H2O (R07263, EC 4.1.3.36). Catalysed by naphthoate synthase: menB (NCTC13489_00847).
(7) 1,4-Dihydroxy-2-naphthoyl-CoA <=> 1,4-Dihydroxy-2-naphthoate. 1,4-Dihydroxy-2-naphthoyl-CoA + H2O <=> 1,4-Dihydroxy-2-naphthoate + CoA (R07262, EC 3.1.2.28). Catalysed by 1,4-dihydroxy-2-naphthoyl-CoA hydrolase: ydiI (NCTC13489_02905).
(8) 1,4-Dihydroxy-2-naphthoate + all-trans-Polyprenyl diphosphate <=> Demethylmenaquinol. all-trans-Polyprenyl diphosphate + 1,4-Dihydroxy-2-naphthoate <=> Demethylmenaquinol + Diphosphate + CO2 (R10757, EC 2.5.1.74). Catalysed by 1,4-dihydroxy-2-naphthoate polyprenyltransferase: menA (NCTC13489_00846).
(9) Demethylmenaquinol <=> Menaquinol. Demethylmenaquinol + S-Adenosyl-L-methionine <=> Menaquinol + S-Adenosyl-L-homocysteine (R09736, EC 2.1.1.163). Catalysed by demethylmenaquinone methyltransferase / 2-methoxy-6-polyprenyl-1,4-benzoquinol methylase: ubiE_2 (NCTC13489_01403).

This pathway is Metabolic pathways - Kaistella antarctica.
KEGG pathway cant01100
